One subsystem of 74426.49 (emmamglass/PATHGENN), a genome-scale metabolic model of Collinsella aerofaciens: 13 reactions and 15 genes.
The model file names no subsystems; reactions are grouped by the subsystem or pathway that their identifiers have in BiGG, VMH, KEGG or MetaCyc, so a group may be only a fragment of its pathway.
Gene identifiers with a prefix, such as caer:CSV91_09350, appear to be sequence matches in KEGG and can belong to other species.

1. D-glucuronate aldose-ketose-isomerase, EC 5.3.1.12
   beta-D-Glucuronic acid <=> D-Fructuronate  (cytosol)
   Genes: caer:CSV91_09350

2. D-Galacturonate aldose-ketose-isomerase, EC 5.3.1.12
   galacturonate <=> D-Tagaturonate  (cytosol)
   Genes: caer:CSV91_09350

3. D-Altronate:NAD+ 3-oxidoreductase, EC 1.1.1.58
   NAD + D-Altronate <=> NADH + H+ + D-Tagaturonate  (cytosol)
   Genes: caer:CSV91_09355 or sbu:SpiBuddy_3010

4. D-xylose:NADP+ 1-oxidoreductase, EC 1.1.1.179
   beta-D-Xylose + NADP <=> D-Xylonolactone + NADPH + H+  (cytosol)
   Genes: ppy:PPE_00921

5. D-Altronate Hydro-Lyase (2-Dehydro-3-Deoxy-D-Gluconate-Forming), EC 4.2.1.7
   D-Altronate => 2-keto-3-deoxygluconate + H2O  (cytosol)
   Genes: caer:CSV91_09360

6. 2-Dehydro-3-deoxy-D-gluconate:NAD+ 5-oxidoreductase, EC 1.1.1.125, 1.1.1.127
   NAD + 2-keto-3-deoxygluconate <=> 2,5-Diketo-3-deoxy-D-gluconate + NADH + H+  (cytosol)
   Genes: pnp:IJ22_38700

7. GALU, EC 2.7.7.9
   UTP + Glucose-1-phosphate <=> PPi + UDP-glucose  (cytosol)
   Genes: caer:CSV91_05340

8. L-Arabinose aldose-ketose-isomerase, EC 5.3.1.4
   alpha-L-Arabinose <=> L-Ribulose  (cytosol)
   Genes: trs:Terro_2940 or caer:CSV91_07345

9. Ribulose Phosphate 3 Epimerase, EC 5.-.-.-, 5.1.3.1, 5.1.3.22
   L-ribulose-5-phosphate <=> L-Xylulose 5-phosphate  (cytosol)
   Genes: rix:RO1_13660 or psei:GCE65_11395

10. 2,5-dioxopentanoate:NADP+ 5-oxidoreductase, EC 1.2.1.26, 1.2.1.3
   2,5-Dioxopentanoate + H2O + NADP <=> NADPH + 2-Oxoglutarate + 2 H+  (cytosol)
   Genes: caer:CSV91_00490

11. Atp:L-Xylulose 1-Phosphotransferase, EC 2.7.1.5
   L-Lyxulose + ATP <=> L-Xylulose 1-phosphate + ADP + H+  (cytosol)
   Genes: caer:CSV91_07355

12. L-Xylulose 1-Phosphate Glycolaldehyde-Lyase (Glycerone-Phosphate-Forming), EC 4.1.2.19
   L-Xylulose 1-phosphate <=> Glycerone-phosphate + Glycolaldehyde  (cytosol)
   Genes: caer:CSV91_07350

13. 2-Dehydro-3-Deoxy-D-Pentonate Glycolaldehyde-Lyase (Pyruvate-Forming), EC 4.1.2.28
   2-Dehydro-3-deoxy-D-xylonate <=> Pyruvate + Glycolaldehyde  (cytosol)
   Genes: mart:BTR34_16285

Genes: caer:CSV91_09350, ppy:PPE_00921, caer:CSV91_09360, caer:CSV91_05340, trs:Terro_2940, caer:CSV91_07345, rix:RO1_13660, psei:GCE65_11395, caer:CSV91_00490, pnp:IJ22_38700, caer:CSV91_07355, caer:CSV91_07350, mart:BTR34_16285, caer:CSV91_09355, sbu:SpiBuddy_3010

Subsystem: Pentose and glucuronate interconversions